Lreu_draft_3_refined (Lactobacillus_reuteri_MM41A_GEM): Purine metabolism
Organism: Limosilactobacillus reuteri
4 reactions and 7 genes.
The model file names no subsystems; reactions are grouped by the subsystem or pathway that their identifiers have in BiGG, VMH, KEGG or MetaCyc, so a group may be only a fragment of its pathway.

1. Deoxyadenosine kinase, EC 2.7.1.145, 2.7.1.74, 2.7.1.76
   ATP + Deoxyadenosine => ADP + DAMP + H+  (cytosol)
   Genes: (LLMG_RS06755_missing or MBLCLPDI_01655) or (MBLCLPDI_01425 or MBLCLPDI_01655)
   Rhea 23452, 23453; KEGG R02089; MetaNetX MNXR97079

2. Deoxyguanosine kinase, EC 2.7.1.113, 2.7.1.145, 2.7.1.74
   ATP + Deoxyguanosine => ADP + DGMP + H+  (cytosol)
   Genes: (MBLCLPDI_01655 or LLMG_RS06755_missing) or (MBLCLPDI_01655 or MBLCLPDI_01425)
   Rhea 19201, 19202; KEGG R01967; MetaNetX MNXR97323

3. gnnuc, EC 3.2.2.1, 3.2.2.8
   Guanosine + H2O => Guanine + D-Ribose  (cytosol)
   Genes: MBLCLPDI_01814 or lp_2825_missing or MBLCLPDI_00108

4. nucleoside diphophate kinase ATPIDP, EC 2.7.4.6
   ATP + IDP <=> ADP + ITP  (cytosol)
   Genes: MBLCLPDI_00219